Mycolic acid biosynthesis - Cellvibrio sp. PSBB023
KEGG pathway ceb00074
Organism: Cellvibrio sp. PSBB023 (Prokaryotes > Bacteria > other Gammaproteobacteria > Cellvibrio)
The steps and any description are KEGG's general ones. This genome's genes are matched to them by orthology.
Class: Metabolism > Lipid metabolism

Reactions:
- Malonyl-CoA + Acyl-carrier protein => Malonyl-[acyl-carrier protein]. Malonyl-CoA + Acyl-carrier protein <=> CoA + Malonyl-[acyl-carrier protein] (R01626, EC 2.3.1.39). Catalysed by [acyl-carrier-protein] S-malonyltransferase: B0D95_03890.
- Apo-[acyl-carrier protein] => Acyl-carrier protein. CoA + Apo-[acyl-carrier protein] <=> Adenosine 3',5'-bisphosphate + Acyl-carrier protein (R01625, EC 2.7.8.7). Catalysed by enterobactin synthetase component D / holo-[acyl-carrier protein] synthase: B0D95_19925.

Other genes on the map:
- /: holo-[acyl-carrier protein] synthase [EC:6.3.2.14 2.7.8.7]
- B0D95_03900: acyl carrier protein [K02078]
- B0D95_12325: acyl carrier protein [K02078]
- B0D95_12340: acyl carrier protein [K02078]
- B0D95_12530: hypothetical protein [K02078]
